One subsystem of AGORA2 Staphylococcus aureus M0347, a genome-scale metabolic model of Staphylococcus aureus M0347, version 2.01: 7 reactions and 8 genes.

- 1-Pyrroline-5-carboxylate + 2 Water + Nicotinamide adenine dinucleotide → L-glutamate + proton + Nicotinamide adenine dinucleotide - reduced in the cytosol. 1-pyrroline-5-carboxylate dehydrogenase (EC 1.5.1.12), encoded by SYS_RS16550.
- ATP + L-glutamate + Ammonium → ADP + L-glutamine + proton + hydrogenphosphate in the cytosol. Glutamine Synthetase (EC 6.3.1.2), encoded by 1157025.3.1260_18.peg.
- 2 L-glutamate + Nicotinamide adenine dinucleotide phosphate ⇌ 2-Oxoglutarate + L-glutamine + proton + Nicotinamide adenine dinucleotide phosphate - reduced in the cytosol. L-Glutamate:NADP+ oxidoreductase (transaminating) (EC 1.4.1.13), encoded by SYS_RS06265 and SYS_RS06270.
- 2-Oxoglutarate + D-alanine ⇌ D-Glutamate + Pyruvate in the cytosol. D-alanine transaminase (EC 2.6.1.21), encoded by SYS_RS12520.
- D-Glutamate ⇌ L-glutamate in the cytosol. glutamate racemase (EC 5.1.1.3), encoded by 1157025.3.1094.peg.
- 2-Oxoglutarate + L-glutamine + proton + Nicotinamide adenine dinucleotide - reduced → 2 L-glutamate + Nicotinamide adenine dinucleotide in the cytosol. glutamate synthase (NADH2) (EC 1.4.1.13), encoded by 1157025.3.448_1.peg or 1157025.3.449_2.peg.
- L-Glutamate 5-semialdehyde + Water + Nicotinamide adenine dinucleotide → L-glutamate + 2 proton + Nicotinamide adenine dinucleotide - reduced in the cytosol. 1-pyrroline-5-carboxylate dehydrogenase (EC 1.5.1.12), encoded by SYS_RS16550.

Genes: SYS_RS12520, 1157025.3.1260_18.peg, SYS_RS06265, SYS_RS06270, 1157025.3.1094.peg, 1157025.3.448_1.peg, 1157025.3.449_2.peg, SYS_RS16550

Subsystem: Glutamate metabolism